A KEGG organism pathway
Organism: Treponema pallidum subsp. pallidum DAL-1 (Prokaryotes > Bacteria > Spirochaetota > Treponema)
The steps and any description are KEGG's general ones. This genome's genes are matched to them by orthology.

Genes:
recJ (TPADAL_0704): single-stranded-DNA-specific exonuclease [K07462; EC 3.1.-.-]
ssb1 (TPADAL_0062): single-strand DNA-binding protein [K03111]
ssb2 (TPADAL_0310): putative single-stranded DNA-binding protein [K03111]
recF (TPADAL_0003): recombination protein F [K03629]
recR (TPADAL_1004): recombination protein R [K06187]
recA (TPADAL_0692): recombination protein A [K03553]
ruvA (TPADAL_0543): crossover junction endoribonuclease subunit A [K03550]
ruvB (TPADAL_0162): crossover junction endoribonuclease subunit B [K03551; EC 5.6.2.4]
ruvC (TPADAL_0517): crossover junction endoribonuclease subunit C [K01159; EC 3.1.21.10]
recG (TPADAL_0687): DNA helicase RecG [K03655; EC 5.6.2.4]
dnaE (TPADAL_0669): DNA-directed DNA polymerase III alpha subunit [K02337; EC 2.7.7.7]
dnaN (TPADAL_0002): DNA-directed DNA polymerase III beta subunit [K02338; EC 2.7.7.7]
dnaZX1 (TPADAL_0521): DNA-directed DNA polymerase III gamma and tau subunits [K02343; EC 2.7.7.7]
dnaZX2 (TPADAL_1005): DNA-directed DNA polymerase III gamma and tau subunits [K02343; EC 2.7.7.7]
holA (TPADAL_0587): DNA-directed DNA polymerase III delta subunit [K02340; EC 2.7.7.7]
dnaQ (TPADAL_0643): DNA-directed DNA polymerase III epsilon subunit [K02342; EC 2.7.7.7]
priA (TPADAL_0230): DNA replication factor Y [K04066; EC 5.6.2.4]

Name of this pathway: Homologous recombination - Treponema pallidum subsp. pallidum DAL-1
KEGG pathway tpu03440
Class: Genetic Information Processing > Replication and repair
